One subsystem of blankName (saracardoso/Metabolic_Models), a genome-scale metabolic model of Homo sapiens: 53 reactions and 40 genes.

1. MAR04681, EC 4.1.1.28
   H+ + phenylalanine => CO2 + phenethylamine  (cytosol)
   Genes: DDC
   KEGG R00699; MetaNetX MNXR102650

2. MAR04682, EC 1.4.3.4, 1.4.3.21
   H2O + O2 + phenethylamine => H+ + H2O2 + NH3 + phenylacetaldehyde  (cytosol)
   Genes: AOC1 or MAOB or AOC3 or AOC2 or MAOA
   KEGG R02613; MetaNetX MNXR102461

3. MAR04683, EC 1.2.1.5, 1.2.1.39
   H2O + NAD+ + phenylacetaldehyde => 2 H+ + NADH + phenylacetate  (cytosol)
   Genes: ALDH3B1 or ALDH3A1 or ALDH3B2 or ALDH1A3
   Evidence: PMID 15230339
   KEGG R02536; MetaNetX MNXR95743

4. MAR04686, EC 1.2.1.5
   2 H+ + NADPH + phenylacetate => H2O + NADP+ + phenylacetaldehyde  (cytosol)
   Genes: ALDH3B1 or ALDH3A1 or ALDH3B2 or ALDH1A3
   Evidence: PMID 17379813, 18621017
   KEGG R02537; MetaNetX MNXR95742 Closed in the default model.

5. Formation of Tyraminium
   H+ + NADPH + O2 + phenethylamine => H2O + NADP+ + tyramine  (cytosol)
   Evidence: PMID 23683503

6. MAR08535, EC 2.8.2.1
   PAPS + tyramine => H+ + PAP + tyramine-O-sulfate  (cytosol)
   Genes: SULT1A1 or SULT1A2 or SULT1A4 or SULT1A3
   MetaNetX MNXR104984 Closed in the default model.

7. Formation of Dopamine
   H+ + NADPH + O2 + tyramine => dopamine + H2O + NADP+  (cytosol)
   Evidence: PMID 23683503 Closed in the default model.

8. MAR07689, EC 2.8.2.1
   dopamine + PAPS => dopamine-3-O-sulfate + H+ + PAP  (cytosol)
   Genes: SULT1A1 or SULT1A2 or SULT1A4 or SULT1A3
   MetaNetX MNXR97755

9. Dopamine 4-O-Sulfotransferase, EC 2.8.2.1
   dopamine + PAPS => H+ + PAP + Dopamine 4-O-Sulphate  (cytosol)
   Genes: SULT1A1 or SULT1A3
   Evidence: PMID 23683503

10. Dopamine 4-O-Glucuronidation, EC 2.4.1.17
   dopamine + UDP-glucuronate => H+ + UDP + Dopamine-4-O-Glucuronide  (cytosol)
   Genes: (CHPF and CHSY1) or CSGALNACT1 or CSGALNACT2 or CHSY3
   Evidence: PMID 19116261

11. Dopamine 3-O-Glucuronidation, EC 2.4.1.17
   dopamine + UDP-glucuronate => H+ + UDP + Dopamine-3-O-Glucuronide  (cytosol)
   Genes: (CHPF and CHSY1) or CSGALNACT1 or CSGALNACT2 or CHSY3
   Evidence: PMID 23683503

12. Tyrosinase: Dopamine Oxidation, EC 1.14.18.1
   2 dopamine + O2 => 2 dopamine-O-quinone + 2 H2O  (cytosol)
   Genes: TYR
   Evidence: PMID 10563835

13. Dopamine-O-Quinone Cysteine Addition
   cysteine + dopamine-O-quinone => 5-S-Cysteinyldopamine  (cytosol)
   Evidence: PMID 9952424 Closed in the default model.

14. MAR04702, EC 4.1.1.-
   homogentisate + NADPH + O2 => CO2 + gentisate aldehyde + H2O + NADP+  (cytosol)
   KEGG R02518; MetaNetX MNXR107561

15. MAR04703, EC 1.2.1.29
   gentisate aldehyde + H2O + NAD+ => 2,5-dihydroxybenzoate + 2 H+ + NADH  (cytosol)
   Genes: AOX1
   Evidence: PMID 11569919, 16143537
   KEGG R02655; MetaNetX MNXR105348

16. MAR04704, EC 1.2.3.1
   gentisate aldehyde + H2O + O2 => 2,5-dihydroxybenzoate + H+ + H2O2  (cytosol)
   Genes: AOX1
   Evidence: PMID 11569919, 16143537
   KEGG R02657; MetaNetX MNXR105349 Closed in the default model.

17. MAR07701, EC 1.11.1.-, 1.6.3.1
   H+ + NADPH + O2 => H2O2 + NADP+  (cytosol)
   Genes: DUOX1 or DUOX2
   Rhea 11261, 11260; KEGG R07172; MetaNetX MNXR100492 Closed in the default model.

18. MAR08094
   noradrenaline + PAPS => H+ + norepinephrine sulfate + PAP  (cytosol)
   Genes: SULT1A3
   MetaNetX MNXR102016

19. MAR08529, EC 1.4.3.6, 1.4.3.21, 1.4.3.22
   H2O + methylamine + O2 => formaldehyde + H+ + H2O2 + NH3  (cytosol)
   Genes: AOC1 or AOC3 or AOC2
   KEGG R06154; MetaNetX MNXR101406 Closed in the default model.

20. MAR03935, EC 4.4.1.22
   formaldehyde + GSH <=> hydroxymethylglutathione  (cytosol)
   Genes: HMGCL
   KEGG R06982; MetaNetX MNXR105462, MNXR99239

21. MAR08530, EC 1.1.1.1
   formaldehyde + GSH + NAD+ => formylglutathione + H+ + NADH  (cytosol)
   Genes: ADHFE1 or ADH6 or ADH1A or ADH7 or ADH1B or ADH5 or ADH4 or ADH1C
   MetaNetX MNXR99238 Closed in the default model.

22. MAR08534, EC 2.8.2.1
   PAPS + triiodothyronine => 3,5,3-triiodothyronine-4-sulfate + H+ + PAP  (cytosol)
   Genes: SULT1A1 or SULT1A2 or SULT1A4 or SULT1A3
   MetaNetX MNXR104937 Closed in the default model.

23. MAR08537, EC 1.14.16.2
   O2 + tetrahydrobiopterin + tyrosine => 4alpha-hydroxytetrahydrobiopterin + L-dopa  (cytosol)
   Genes: TH
   KEGG R07212; MetaNetX MNXR104986 Closed in the default model.

24. MAR08542, EC 1.14.18.1
   2 L-dopa + O2 => 2 H2O + 2 L-dopaquinone  (cytosol)
   Genes: TYR
   Rhea 34288, 34287; KEGG R00045; MetaNetX MNXR104992

25. MAR08541, EC 1.14.18.1
   O2 + 2 tyrosine => 2 L-dopa  (cytosol)
   Genes: TYR
   KEGG R00031; MetaNetX MNXR104991 Closed in the default model.

26. Methylamine Oxidase, EC 1.4.3.6
   H2O + methylamine + O2 => formaldehyde + H2O2 + NH4+  (cytosol)
   Genes: AOC1 or AOC3 or AOC2
   Evidence: PMID 11136547, 14715500, 9131641
   Rhea 59421, 59420; MetaNetX MNXR101406 Closed in the default model.

27. Acetylation of Tyrosine, EC 2.3.1.1
   acetyl-CoA + tyrosine => CoA + H+ + N-Acetyl-Tyrosine  (mitochondria)
   Evidence: PMID 7705801, 2507878, 11005799 Closed in the default model.

28. Alternative Route for Formation of Succinylacetone, from Fumarylacetoacetate
   fumarylacetoacetate + H+ + NADH => NAD+ + Succinyl-Acetoacetate  (cytosol)
   Evidence: PMID 270706, 8790725, 12052898, 16448836, 7246125, 8776026 Closed in the default model.

29. Alternative Route for Formation of Succinylacetone, from Succinyl-Acetoacetate
   H+ + Succinyl-Acetoacetate => CO2 + Succinylacetone  (cytosol)
   Evidence: PMID 270706, 8790725, 12052898, 16448836, 7246125, 8776026

30. Alternative Route for Formation of Succinylacetone, from Maleylacetoacetate
   4-maleylacetoacetate + H+ + NADH => NAD+ + Succinyl-Acetoacetate  (cytosol)
   Evidence: PMID 270706, 8790725, 12052898, 16448836, 7246125, 8776026

31. Formation of Vanilpyruvic Acid from Vanilalanine, EC 2.6.1.2
   3-O-methyldopa + AKG => glutamate + Vanilpyruvic Acid  (cytosol)
   Genes: GPT2 or GPT Closed in the default model.

32. Formation of Vanil-Lactate
   H+ + NADH + Vanilpyruvic Acid => NAD+ + Vanil-Lactate  (cytosol) Closed in the default model.

33. Acetylation of 3-Methoxy-Tyrosine
   acetyl-CoA + 3-O-methyldopa => CoA + H+ + N-Acetylvanilalanine  (mitochondria) Closed in the default model.

34. 3, 4-Dihydroxyphenylethanol:NADP+ Reductase, EC 1.1.1.2
   3,4-dihydroxyphenylacetaldehyde + H+ + NADPH => NADP+ + 3,4-Dihydroxyphenylethanol  (cytosol)
   Genes: AKR1A1
   Evidence: PMID 10797558

35. Gamma-Glutamyltransferase, EC 2.3.2.2
   H2O + 5-S-glutathionyl-L-dopa => glutamate + 5-S-Cysteinylglycine Dopa  (extracellular)
   Genes: GGT5
   Evidence: PMID 9195564 Closed in the default model.

36. Cysteinylglycine Dipeptidase
   H2O + 5-S-Cysteinylglycine Dopa => glycine + 5-S-cysteinyldopa  (extracellular)
   Evidence: PMID 9195564 Closed in the default model.

37. MAR04685, EC 1.2.1.5, 1.2.1.39
   H2O + NAD+ + phenylacetaldehyde => 2 H+ + NADH + phenylacetate  (mitochondria)
   Genes: ALDH3B1 or ALDH3A1 or ALDH3B2 or ALDH1A3
   Evidence: PMID 15230339
   KEGG R02536; MetaNetX MNXR95743 Closed in the default model.

38. MAR04687, EC 1.2.1.5
   2 H+ + NADPH + phenylacetate => H2O + NADP+ + phenylacetaldehyde  (mitochondria)
   Genes: ALDH3B1 or ALDH3A1 or ALDH3B2 or ALDH1A3
   Evidence: PMID 17379813, 18621017
   KEGG R02537; MetaNetX MNXR95742 Closed in the default model.

39. MAR06988, EC 1.11.1.8
   2 H+ + H2O2 + 2 iodide => 2 H2O + iodine  (cytosol)
   Genes: TPO
   KEGG R02810; MetaNetX MNXR104857

40. MAR08543, EC 1.11.1.8
   3-iodo-L-tyrosine + iodine => 3,5-diiodo-L-tyrosine + H+ + iodide  (cytosol)
   Genes: TPO
   MetaNetX MNXR100792

41. MAR08544, EC 1.11.1.8
   iodine + tyrosine => 3-iodo-L-tyrosine + H+ + iodide  (cytosol)
   Genes: TPO
   MetaNetX MNXR100795

42. MAR08533, EC 1.14.18.1
   2 2-carboxy-2,3-dihydro-5,6-dihydroxyindole + O2 => 2 H2O + 2 L-dopachrome  (cytosol)
   Genes: TYR
   MetaNetX MNXR97753 Closed in the default model.

43. MAR09733
   H+ + L-dopachrome => CO2 + 5,6-dihydroxyindole  (cytosol)
   KEGG R03674; MetaNetX MNXR108330 Closed in the default model.

44. MAR09734, EC 1.14.18.1
   O2 + 2 5,6-dihydroxyindole => 2 H2O + 2 indole-5,6-quinone  (cytosol)
   Genes: TYR
   Rhea 33516, 33515; KEGG R04884; MetaNetX MNXR109190 Closed in the default model.

45. MAR08540
   5,6-dihydroxyindole-2-carboxylate + O2 + indole-5,6-quinone => H2O + eumelanin  (cytosol)
   MetaNetX MNXR104987 Closed in the default model.

46. RE3198C
   H+ + L-dopachrome + NADH => 2-carboxy-2,3-dihydro-5,6-dihydroxyindole + NAD+  (cytosol)
   Evidence: PMID 11744399
   MetaNetX MNXR103828 Closed in the default model.

47. L-Dopachrome Decarboxylation
   H+ + L-dopachrome => CO2 + dopaminochrome  (cytosol)
   Evidence: PMID 23683503 Closed in the default model.

48. 2, 3-Dihydro-1H-Indole-5, 6-Dione Tautomerization
   2,3-Dihydro-1H-Indole-5,6-Dione <=> dopaminochrome  (cytosol)

49. Tyrosinase: 5, 6-Dihydroxyindole Oxygen Oxidoreductase, EC 1.14.18.1
   2 dopaminochrome + O2 => 2 H2O + 2 indole-5,6-quinone  (cytosol)
   Genes: TYR
   Evidence: PMID 24548101 Closed in the default model.

50. Leukoaminochrome Autoxidation
   leukoaminochrome + O2 => H2O2 + 2,3-Dihydro-1H-Indole-5,6-Dione  (cytosol)
   Evidence: PMID 22966478 Closed in the default model.

51. Dt-Diaphorase: NADP Quinone Oxireductase
   H+ + NADPH + 2,3-Dihydro-1H-Indole-5,6-Dione => leukoaminochrome + NADP+  (cytosol)
   Genes: NQO1
   Evidence: PMID 22966478

52. Dt-Diaphorase: NAD Quinone Oxireductase
   H+ + NADH + 2,3-Dihydro-1H-Indole-5,6-Dione => leukoaminochrome + NAD+  (cytosol)
   Genes: NQO1
   Evidence: PMID 22966478

53. 2, 3-Dihydro-1H-Indole-5, 6-Dione Glutathione Conjugation, EC 2.5.1.18
   GSH + 2,3-Dihydro-1H-Indole-5,6-Dione <=> 4-S-Glutathionyl-5,6-Dihydroxyindoline  (cytosol)
   Genes: GSTM2
   Evidence: PMID 24548101

Subsystem: Tyrosine metabolism